TRUNC_050 (petemeng/metagenomics-best-practices): L-tyrosine degradation IV (to 4-methylphenol)
Organism: an organism or community that the file does not name
12 reactions and 2 genes.

- L-Tyrosine + 4-methylthio 2-oxobutyrate <-> L-Methionine + p-hydroxyphenylpyruvate in the cytosol. methionine aminotransferase (EC 2.6.1.1, 2.6.1.57, 2.6.1.5, 2.6.1.27), encoded by TRUNC_050__k141_49171_5 or TRUNC_050__k141_55353_4.
- L-Glutamate + 4-methylthio 2-oxobutyrate <-> L-Methionine + 2-Oxoglutarate in the cytosol. 2-keto-4-methylthiobutyrate transamination (EC 2.6.1.1, 2.6.1.57, 2.6.1.27), encoded by TRUNC_050__k141_49171_5 or TRUNC_050__k141_55353_4.
- 2-Oxoglutarate + L-Aspartate <-> L-Glutamate + Oxaloacetate in the cytosol. L-Aspartate:2-oxoglutarate aminotransferase (EC 2.6.1.1, 2.6.1.57, 2.6.1.27), encoded by TRUNC_050__k141_49171_5 or TRUNC_050__k141_55353_4.
- 2-Oxoglutarate + L-Tryptophan <-> L-Glutamate + Indolepyruvate in the cytosol. L-Tryptophan:2-oxoglutarate aminotransferase (EC 2.6.1.1, 2.6.1.57, 2.6.1.27), encoded by TRUNC_050__k141_49171_5 or TRUNC_050__k141_55353_4.
- 2-Oxoglutarate + L-Phenylalanine <-> L-Glutamate + Phenylpyruvate in the cytosol. L-Phenylalanine:2-oxoglutarate aminotransferase (EC 2.6.1.1, 2.6.1.57, 2.6.1.27), encoded by TRUNC_050__k141_49171_5 or TRUNC_050__k141_55353_4.
- 2-Oxoglutarate + L-Tyrosine <-> L-Glutamate + p-hydroxyphenylpyruvate in the cytosol. L-Tyrosine:2-oxoglutarate aminotransferase (EC 2.6.1.1, 2.6.1.57, 2.6.1.27), encoded by TRUNC_050__k141_49171_5 or TRUNC_050__k141_55353_4.
- 2-Oxoglutarate + L-Cysteine <-> L-Glutamate + Mercaptopyruvate in the cytosol. L-Cysteine:2-oxoglutarate aminotransferase (EC 2.6.1.1, 2.6.1.57, 2.6.1.27), encoded by TRUNC_050__k141_49171_5 or TRUNC_050__k141_55353_4.
- 2-Oxoglutarate + L-Cysteate <-> L-Glutamate + 3-Sulfopyruvate in the cytosol. L-Cysteate:2-oxoglutarate aminotransferase (EC 2.6.1.1, 2.6.1.57, 2.6.1.27), encoded by TRUNC_050__k141_49171_5 or TRUNC_050__k141_55353_4.
- 2-Oxoglutarate + 3-Sulfinoalanine <-> L-Glutamate + 3-Sulfinopyruvate in the cytosol. 3-Sulfino-L-alanine:2-oxoglutarate aminotransferase (EC 2.6.1.1, 2.6.1.57, 2.6.1.27), encoded by TRUNC_050__k141_49171_5 or TRUNC_050__k141_55353_4.
- 2-Oxoglutarate + 5-Hydroxy-L-tryptophan <-> L-Glutamate + 5-Hydroxyindolepyruvate in the cytosol. 5-Hydroxy-L-tryptophan:2-oxoglutarate aminotransferase (EC 2.6.1.1, 2.6.1.57, 2.6.1.27), encoded by TRUNC_050__k141_49171_5 or TRUNC_050__k141_55353_4.
- 2-Oxoglutarate + (2S,4R)-2-amino-4-hydroxypentanedioate <-> L-Glutamate + (2R)-2-hydroxy-4-oxopentanedioate in the cytosol. L-erythro-4-Hydroxyglutamate:2-oxoglutarate aminotransferase (EC 2.6.1.1, 2.6.1.57, 2.6.1.27), encoded by TRUNC_050__k141_49171_5 or TRUNC_050__k141_55353_4.
- Oxaloacetate + Pretyrosine <-> L-Aspartate + Prephenate in the cytosol. L-arogenate:2-oxoglutarate aminotransferase (EC 2.6.1.1, 2.6.1.57, 2.6.1.27), encoded by TRUNC_050__k141_49171_5 or TRUNC_050__k141_55353_4.

Genes: TRUNC_050__k141_49171_5, TRUNC_050__k141_55353_4